Cardiolipin Biosynthesis CL(a-13:0/i-18:0/23:0/24:0) (SMP0522484)

Organism: Mus musculus
Category: Metabolite Pathway / Metabolic

Summary
Cardiolipin (CL) is an important component of the inner mitochondrial membrane where it constitutes about 20% of the total lipid composition. It is essential for the optimal function of numerous enzymes that are involved in mitochondrial energy metabolism (Wikipedia). Cardiolipin biosynthesis occurs mainly in the mitochondria, but there also exists an alternative synthesis route for CDP-diacylglycerol that takes place in the endoplasmic reticulum. This second route may supplement this pathway. All membrane-localized enzymes are coloured dark green in the image. First, dihydroxyacetone phosphate (or glycerone phosphate) from glycolysis is used by the cytosolic enzyme glycerol-3-phosphate dehydrogenase [NAD(+)] to synthesize sn-glycerol 3-phosphate. Second, the mitochondrial outer membrane enzyme glycerol-3-phosphate acyltransferase esterifies an acyl-group to the sn-1 position of sn-glycerol 3-phosphate to form 1-acyl-sn-glycerol 3-phosphate (lysophosphatidic acid or LPA). Third, the enzyme 1-acyl-sn-glycerol-3-phosphate acyltransferase converts LPA into phosphatidic acid (PA or 1,2-diacyl-sn-glycerol 3-phosphate) by esterifying an acyl-group to the sn-2 position of the glycerol backbone. PA is then transferred to the inner mitochondrial membrane to continue cardiolipin synthesis. Fourth, magnesium-dependent phosphatidate cytidylyltransferase catalyzes the conversion of PA into CDP-diacylglycerol. Fifth, CDP-diacylglycerol--glycerol-3-phosphate 3-phosphatidyltransferase synthesizes phosphatidylglycerophosphate (PGP). Sixth, phosphatidylglycerophosphatase and protein-tyrosine phosphatase dephosphorylates PGP to form phosphatidylglycerol (PG). Last, cardiolipin synthase catalyzes the synthesis of cardiolipin by transferring a phosphatidyl group from a second CDP-diacylglycerol to PG. It requires a divalent metal cation cofactor.

Reactions among these elements
1. Dihydroxyacetone phosphate + NADH => Glycerol 3-phosphate + NAD; enzyme: Glycerol-3-phosphate dehydrogenase [NAD(+)], cytoplasmic (Gpd1)
2. Anteisotridecanoyl-CoA + Glycerol 3-phosphate => Coenzyme A + LysoPA(a-13:0/0:0); enzyme: Glycerol-3-phosphate acyltransferase
3. LysoPA(a-13:0/0:0) + Isooctadecanoyl-CoA => PA(a-13:0/i-18:0) + Coenzyme A; enzyme: 1-Acyl-sn-glycerol-3-phosphate acyltransferase epsilon
4. Cytidine triphosphate + PA(a-13:0/i-18:0) => Pyrophosphate + CDP-DG(a-13:0/i-18:0); enzyme: Phosphatidate cytidylyltransferase 2
5. CDP-DG(a-13:0/i-18:0) + Glycerol 3-phosphate => PGP(a-13:0/i-18:0) + Cytidine monophosphate; enzyme: CDP-diacylglycerol--glycerol-3-phosphate 3-phosphatidyltransferase, mitochondrial

Proteins
Glycerol-3-phosphate dehydrogenase [NAD(+)], cytoplasmic (Gpd1, P13707); Glycerol-3-phosphate dehydrogenase [NAD(+)], cytoplasmic (Gpd1, Q5DTS5); 1-Acyl-sn-glycerol-3-phosphate acyltransferase epsilon (Agpat5, Q9D1E8); 1-acyl-sn-glycerol-3-phosphate acyltransferase epsilon (Agpat5, Q8CGN6); Phosphatidate cytidylyltransferase 2 (Cds2, Q99L43); Phosphatidate cytidylyltransferase 2 (Cds2, Q6NSU1); CDP-diacylglycerol--glycerol-3-phosphate 3-phosphatidyltransferase, mitochondrial (Pgs1, Q8BHF7); CDP-diacylglycerol--glycerol-3-phosphate 3-phosphatidyltransferase, mitochondrial (Pgs1, Q8R4R7); Phosphatidylglycerophosphatase and protein-tyrosine phosphatase 1 (Ptpmt1, Q66GT5); Phosphatidylglycerophosphatase and protein-tyrosine phosphatase 1 (Ptpmt1, Q9D622); Glycerol-3-phosphate acyltransferase; Cardiolipin synthase

Genes in the diagram
Gpam, Crls1

Metabolites
Anteisotridecanoyl-CoA; CDP-DG(a-13:0/i-18:0); Coenzyme A; Cytidine monophosphate; Cytidine triphosphate; Dihydroxyacetone phosphate; Glycerol 3-phosphate; Hydrogen Ion; Isooctadecanoyl-CoA; LysoPA(a-13:0/0:0); NAD; NADH; PA(a-13:0/i-18:0); PG(16:0/16:0); PGP(a-13:0/i-18:0); Phosphate; Pyrophosphate; Water

References
PMID 3027100, PMID 3755721, PMID 3015943, PMID 1721057, PMID 16682971, PMID 16141072